Pyruvate metabolism in Escherichia coli KTE209
Subsystem of AGORA2 Escherichia coli KTE209, a genome-scale metabolic model of Escherichia coli KTE209, version 2.01. It holds 34 reactions and 80 genes.

1. S-(2-Hydroxyacyl)glutathione hydrolase
   H2O + S-(2-Hydroxyacyl)glutathione <=> 2-Hydroxy carboxylate + Reduced glutathione  (cytosol)
   Genes: WP_001327408.1

2. Lactoylglutathione Lyase, EC 4.4.1.5
   Reduced glutathione + methylglyoxal => (R)-S-lactoylglutathionate(1-)  (cytosol)
   Genes: WP_001237802.1 or A15S_RS03010

3. Hydroxyacylglutathione Hydrolase, EC 3.1.2.6
   H2O + (R)-S-lactoylglutathionate(1-) => Reduced glutathione + H+ + D-lactate  (cytosol)
   Genes: (WP_001052735.1 or A15S_RS09535) or WP_001327408.1

4. D-Lactate dehydrogenase irreversible, EC 1.1.2.4, 1.1.2.5
   2 Ferricytochrome c + D-lactate => 2 Ferrocytochrome C + 2 H+ + Pyruvate  (cytosol)
   Genes: WP_000097371.1 or A15S_RS22665 or A15S_RS03995

5. 2-aceto-2-hydroxybutanoate synthase, EC 2.2.1.6
   2-Oxobutanoate + H+ + Pyruvate => (S)-2-Aceto-2-hydroxybutanoate + CO2  (cytosol)
   Genes: WP_001315617.1 or WP_000751634.1 or WP_000168476.1

6. D-Lactate Dehydrogenase, EC 1.1.1.28
   D-lactate + NAD+ <=> H+ + NADH + Pyruvate  (cytosol)
   Genes: (A15S_RS03995 or A15S_RS22665 or WP_000097371.1) or (A15S_RS22665 or A15S_RS03995 or WP_000097371.1)

7. pyruvate formate lyase, EC 2.3.1.54
   CoA + Pyruvate => Acetyl-CoA + Formate  (cytosol)
   Genes: (A15S_RS13115 or A15S_RS06805 or A15S_RS17460) or (A15S_RS13110 or A15S_RS06425 or A15S_RS06800)

8. acetaldehyde dehydrogenase (acetylating), EC 1.2.1.10
   Acetaldehyde + CoA + NAD+ <=> Acetyl-CoA + H+ + NADH  (cytosol)
   Genes: A15S_RS21240 or A15S_RS04530

9. Acetyl-CoA:carbon-dioxide ligase (ADP-forming), EC 6.4.1.2
   Acetyl-CoA + Carboxybiotin-carboxyl-carrier protein => Holocarboxylase (biotin covalent bound to Lys residue of apoC) + Malonyl-CoA  (cytosol)
   Genes: A15S_RS09685 and A15S_RS21800

10. Pyruvate-flavodoxin oxidoreductase (EC 1.2.7.-), EC 1.2.7.1
   Acetyl-CoA + CO2 + Reduced ferredoxin <=> CoA + Oxidized ferredoxin + H+ + Pyruvate  (cytosol)
   Genes: A15S_RS04010

11. pyruvate oxidase, EC 1.2.2.2
   H2O + Pyruvate + Ubiquinone-8 => Acetate + CO2 + Ubiquinol-8  (cytosol)
   Genes: A15S_RS06565

12. acetate kinase, EC 2.7.2.1
   Acetate + ATP <=> Acetyl phosphate + ADP  (cytosol)
   Genes: (A15S_RS17455 or WP_000095707.1 or A15S_RS21890) or (A15S_RS17455 or WP_001298325.1)

13. acylphosphatase (2), EC 3.6.1.7
   Acetyl phosphate + H2O => Acetate + H+ + phosphate  (cytosol)
   Genes: A15S_RS06135

14. Pyrophosphate:acetate phosphotransferase
   Acetate + Diphosphate => Acetyl phosphate + phosphate  (cytosol)
   Genes: A15S_RS08860 or A15S_RS11225 or WP_000855367.1 or WP_000428627.1 or WP_000240546.1 or WP_000037984.1 or A15S_RS08025 or WP_000661611.1 or A15S_RS13785

15. phosphotransacetylase, EC 2.3.1.8
   Acetyl-CoA + phosphate <=> Acetyl phosphate + CoA  (cytosol)
   Genes: WP_000086709.1 or A15S_RS21885 or WP_000584522.1

16. pyruvate oxidase, EC 1.2.3.3
   H+ + O2 + phosphate + Pyruvate => Acetyl phosphate + CO2 + Hydrogen peroxide  (cytosol)
   Genes: WP_000815365.1

17. Formate-hydrogen lyase, EC 1.2.1.2, 1.12.1.2
   Formate + H+ => CO2 + Hydrogen  (cytosol)

18. D-lactate dehydrogenase, EC 1.1.2.4
   D-lactate + Ubiquinone-8 => Pyruvate + Ubiquinol-8  (cytosol)
   Genes: WP_000097371.1 or A15S_RS03995 or A15S_RS22665

19. L-Citramalyl-CoA hydro-lyase
   (3S)-citramalyl-CoA(5-) <=> H2O + itaconyl-CoA(5-)  (cytosol)
   Genes: A15S_RS14485

20. aldehyde dehydrogenase (aminoacetaldehyde, nad[c]), EC 1.2.1.3
   Aminoacetaldehyde + H2O + NAD+ <=> Glycine + 2 H+ + NADH  (cytosol)
   Genes: WP_001075697.1 or WP_000153502.1 or WP_000115964.1 or WP_000183973.1

21. (R)-Acetoin racemase
   (R)-Acetoin <=> (S)-Acetoin  (cytosol)
   Genes: A15S_RS16175 or WP_000816280.1

22. (S)-alpha-hydroxyglutarate dehydrogenase
   NAD+ + (S)-2-Hydroxyglutarate <=> 2-Oxoglutarate + H+ + NADH  (cytosol)
   Genes: WP_001305290.1

23. 2-Oxogluterate synthase, EC 1.2.4.2, 1.8.1.4, 2.3.1.61
   CO2 + NADH + Succinyl-CoA => 2-Oxoglutarate + CoA + NAD+  (cytosol)
   Genes: (A15S_RS12535 or WP_001304713.1 or A15S_RS07255) or A15S_RS12525 or (A15S_RS12530 or A15S_RS07250)

24. alcohol dehydrogenase (glycerol), EC 1.1.1.1
   D-Glyceraldehyde + H+ + NADH <=> Glycerol + NAD+  (cytosol)
   Genes: A15S_RS11135 or A15S_RS03640 or A15S_RS15090 or A15S_RS08850 or A15S_RS04530 or WP_000737369.1 or WP_001528388.1 or WP_000234746.1 or A15S_RS13490 or A15S_RS07435

25. Dihydroxyacetone phosphotransferase, EC 2.7.1.121
   glycerone + Phosphoenolpyruvate => Dihydroxyacetone phosphate + Pyruvate  (cytosol)
   Genes: (A15S_RS11000 or A15S_RS04750) or (A15S_RS04750 or A15S_RS11000) or (A15S_RS11000 or A15S_RS04750) or A15S_RS04745 or (A15S_RS11000 or A15S_RS04750) or A15S_RS04740

26. Methylglyoxal Synthase, EC 4.2.3.3
   Dihydroxyacetone phosphate => methylglyoxal + phosphate  (cytosol)
   Genes: A15S_RS06160 or WP_001295939.1

27. Lactaldehyde Dehydrogenase, EC 1.2.1.22
   H2O + (S)-lactaldehyde + NAD+ => 2 H+ + L-lactate + NADH  (cytosol)
   Genes: A15S_RS15100 or A15S_RS03930

28. S lactate acetaldehyde lyase formate forming
   L-lactate => Acetaldehyde + Formate  (cytosol)
   Genes: A15S_RS10725

29. L-Lactate dehydrogenase, irreversible
   2 Ferricytochrome c + L-lactate => 2 Ferrocytochrome C + 2 H+ + Pyruvate  (cytosol)
   Genes: A15S_RS15010

30. L-Lactate dehydrogenase (ubiquinone), EC 1.1.2.3
   L-lactate + Ubiquinone-8 => Pyruvate + Ubiquinol-8  (cytosol)
   Genes: A15S_RS15010

31. L-Lactate dehydrogenase (menaquinone), EC 1.1.2.3
   L-lactate + Menaquinone 8 => Menaquinol 8 + Pyruvate  (cytosol)
   Genes: A15S_RS15010

32. Lactaldehyde reductase (glycolaldehyde)
   glycolaldehyde + H+ + NADH <=> 1,2-Ethanediol + NAD+  (cytosol)
   Genes: A15S_RS19575 or WP_001350150.1

33. Malic Enzyme (NADP), EC 1.1.1.40
   L-malate + NADP+ => CO2 + NADPH + Pyruvate  (cytosol)
   Genes: WP_000342651.1 or A15S_RS21200

34. phosphoenolpyruvate carboxylase, EC 4.1.1.31
   CO2 + H2O + Phosphoenolpyruvate => H+ + Oxaloacetate + phosphate  (cytosol)
   Genes: WP_001005579.1 or A15S_RS13090